One subsystem of Gut microbiome atlas model msp_0274, a genome-scale metabolic model of Sellimonas intestinalis == Drancourtella massiliensis (metagenomic species pangenome msp_0274): 7 reactions.
The model file names no subsystems; reactions are grouped by the subsystem or pathway that their identifiers have in BiGG, VMH, KEGG or MetaCyc, so a group may be only a fragment of its pathway.

1. 5-Oxoproline amidohydrolase (ATP-hydrolysing), EC 3.5.2.9
   2 H2O + ATP + 5-Oxoproline -> ADP + Phosphate + L-Glutamate + H+  (cytosol)

2. glutathione hydralase (periplasmic), EC 2.3.2.2, 3.4.11.4
   H2O + GSH <-> L-Glutamate + Cys-Gly  (cytosol)

3. membrane alanyl aminopeptidase, EC 3.4.11.2, 3.4.11.1, 3.4.11.23, 3.4.13.3
   H2O + Cys-Gly <-> Glycine + L-Cysteine  (cytosol)

4. Isocitrate:NADP+ oxidoreductase (decarboxylating), EC 1.1.1.42
   NADP + Isocitrate -> NADPH + CO2 + 2-Oxoglutarate  (cytosol)

5. S-adenosylmethioninamine:cadaverine 3-aminopropyltransferase, EC 2.5.1.16
   S-Adenosylmethioninamine + Cadaverine -> H+ + 5-Methylthioadenosine + Aminopropylcadaverine  (cytosol)

6. 2'-deoxyribonucleoside-diphosphate:tryparedoxin-disulfide, EC 1.17.4.1
   H2O + 2'-Deoxyribonucleoside diphosphate + Tryparedoxin disulfide -> 2 H+ + Ribonucleoside diphosphate + Tryparedoxin  (cytosol)

7. 2'-deoxyribonucleoside-diphosphate:trypanothione-disulfide, EC 1.17.4.1
   TSH + Ribonucleoside diphosphate -> H2O + TSST + 2'-Deoxyribonucleoside diphosphate  (cytosol)

Subsystem: Glutathione metabolism